# Mismatch repair - Anaeromyxobacter sp. K
KEGG pathway ank03430
Organism: Anaeromyxobacter sp. K (Prokaryotes > Bacteria > Myxococcota > Anaeromyxobacter)
The steps and any description are KEGG's general ones. This genome's genes are matched to them by orthology.
Only part of this genome's gene assignments is listed here.
Class: Genetic Information Processing > Replication and repair

DNA mismatch repair (MMR) is a highly conserved biological pathway that plays a key role in maintaining genomic stability. MMR corrects DNA mismatches generated during DNA replication, thereby preventing mutations from becoming permanent in dividing cells. MMR also suppresses homologous recombination and was recently shown to play a role in DNA damage signaling. Defects in MMR are associated with genome-wide instability, predisposition to certain types of cancer including HNPCC, resistance to certain chemotherapeutic agents, and abnormalities in meiosis and sterility in mammalian systems. The Escherichia coli MMR pathway has been extensively studied and is well characterized. In E. coli, the mismatch-activated MutS-MutL-ATP complex licenses MutH to incise the nearest unmethylated GATC sequence. UvrD and an exonuclease generate a gap. This gap is filled by pol III and DNA ligase. The GATC sites are then methylated by Dam. Several human MMR proteins have been identified based on their homology to E. coli MMR proteins. These include human homologs of MutS and MutL. Although E. coli MutS and MutL proteins are homodimers, human MutS and MutL homologs are heterodimers. The role of hemimethylated dGATC sites as a signal for strand discrimination is not conserved from E. coli to human. Human MMR is presumed to be nick-directed in vivo, and is thought to discriminate daughter and template strands using a strand-specific nick.

## Genes
  AnaeK_0728: DNA ligase, NAD-dependent [K01972; EC 6.5.1.2]
  AnaeK_3525: DNA polymerase III, alpha subunit [K02337; EC 2.7.7.7]
  AnaeK_0002: DNA polymerase III, beta subunit [K02338; EC 2.7.7.7]
  AnaeK_2547: DNA polymerase III delta [K02340; EC 2.7.7.7]
  AnaeK_2548: DNA polymerase III, delta prime subunit [K02341; EC 2.7.7.7]
  AnaeK_0816: Exonuclease RNase T and DNA polymerase III [K02342; EC 2.7.7.7]
  AnaeK_3752: Exonuclease RNase T and DNA polymerase III [K02342; EC 2.7.7.7]
  AnaeK_3695: DNA polymerase III, subunits gamma and tau [K02343; EC 2.7.7.7]
  AnaeK_3865: single-strand binding protein [K03111]
  AnaeK_2157: DNA mismatch repair protein MutS [K03555]
  AnaeK_2133: DNA mismatch repair protein MutL [K03572]
  AnaeK_1153: exodeoxyribonuclease VII, large subunit [K03601; EC 3.1.11.6]
  AnaeK_1154: Exonuclease VII small subunit [K03602; EC 3.1.11.6]
  AnaeK_0104: UvrD\/REP helicase [K03657; EC 5.6.2.4]
  AnaeK_0874: superfamily I DNA and RNA helicase-like protein [K03657; EC 5.6.2.4]
  AnaeK_2052: UvrD\/REP helicase [K03657; EC 5.6.2.4]
  AnaeK_3456: UvrD\/REP helicase [K03657; EC 5.6.2.4]
  AnaeK_1441: Smr protein\/MutS2 [K07456]
  AnaeK_1313: single-stranded-DNA-specific exonuclease RecJ [K07462; EC 3.1.-.-]
